Riboflavin metabolism in Lacticaseibacillus rhamnosus GG
Subsystem of Lactobacillus rhamnosus GG (Tjmoutinho/Lactobacillus), a genome-scale metabolic model of Lacticaseibacillus rhamnosus GG. It holds 3 reactions and 2 genes.
The model file names no subsystems; reactions are grouped by the subsystem or pathway that their identifiers have in BiGG, VMH, KEGG or MetaCyc, so a group may be only a fragment of its pathway.

reaction | equation | compartment | EC | gene rule | PMID
ATP:riboflavin 5'-phosphotransferase | ATP + Riboflavin <=> ADP + FMN + H+ | cytosol | 2.7.1.26 | 568703_._9_._peg_._1516 and 568703_._9_._peg_._1516 | -
ATP:FMN adenylyltransferase | ATP + FMN => PPi + FAD | cytosol | 2.7.7.2 | 568703_._9_._peg_._1516 and 568703_._9_._peg_._1516 | -
2,5-Diamino-6-hydroxy-4-(5-phosphoribosylamino)-pyrimidine 2-aminohydrolase | H2O + H+ + 2,5-Diamino-6-(5'-phosphoribosylamino)-4-pyrimidineone => NH3 + 5-Amino-6--5-phosphoribosylaminouracil | cytosol | 3.5.4.26 | 568703_._9_._peg_._1073 | -

Genes: 568703_._9_._peg_._1516, 568703_._9_._peg_._1073